AGORA2 Cutibacterium acnes HL082PA2: Fructose and mannose metabolism
Organism: Cutibacterium acnes HL082PA2
19 reactions and 45 genes.

1. ATP:D-allose 6-phosphotransferase
   D-Allose + ATP ⇌ ADP + D-Allose 6-phosphate + H+  (cytosol)
   Genes: WP_032509015.1

2. D-Fructose 2-phosphate phosphatase
   beta-D-Fructose 2-phosphate + H2O ⇌ D-Fructose + H+ + phosphate  (cytosol)
   Genes: WP_023269140.1

3. D-Glucose:D-fructose oxidoreductase
   D-Fructose + D-glucose ⇌ Gluconolactone + D-glucitol  (cytosol)
   Genes: HMPREF9619_RS01955

4. D-Sorbitol Dehydrogenase (D-Fructose Producing), EC 1.1.1.14, 1.1.1.15
   NAD+ + D-glucitol → D-Fructose + H+ + NADH  (cytosol)
   Genes: HMPREF9619_RS07260

5. Hexokinase (D-Fructose:ATP), EC 2.7.1.1, 2.7.1.4
   ATP + D-Fructose → ADP + D-Fructose 6-phosphate + H+  (cytosol)

6. ADP:D-fructose-6-phosphate 1-phosphotransferase
   ADP + D-Fructose 6-phosphate ⇌ AMP + D-Fructose 1,6-bisphosphate + H+  (cytosol)
   Genes: WP_002521572.1 or HMPREF9619_RS08680 or WP_002512721.1 or HMPREF9619_RS03670

7. Mannose-6-Phosphate Isomerase, EC 5.3.1.8
   D-Mannose 6-phosphate ⇌ D-Fructose 6-phosphate  (cytosol)
   Genes: (HMPREF9619_RS10495 or HMPREF9619_RS01590 or HMPREF9619_RS03715) or (WP_002513186.1 or WP_002512711.1)

8. Ketohexokinase, EC 2.7.1.3
   ATP + D-Fructose → ADP + D-Fructose 1-phosphate + H+  (cytosol)
   Genes: HMPREF9619_RS00195

9. D-Fructose 1-Phosphate D-Glyceraldehyde-3-Phosphate-Lyase, EC 4.1.2.13
   D-Fructose 1-phosphate ⇌ Dihydroxyacetone phosphate + D-Glyceraldehyde  (cytosol)
   Genes: HMPREF9619_RS10255

10. Triokinase, EC 2.7.1.28
   ATP + D-Glyceraldehyde → ADP + Glyceraldehyde 3-phosphate + H+  (cytosol)
   Genes: HMPREF9619_RS02595 or HMPREF9619_RS09085 or HMPREF9619_RS04015 or HMPREF9619_RS09305 or HMPREF9619_RS06210 or HMPREF9619_RS12820 or HMPREF9619_RS0111125 or HMPREF9619_RS11975 or HMPREF9619_RS12055 or HMPREF9619_RS03545 or HMPREF9619_RS12175 or HMPREF9619_RS02780 or WP_075260071.1 or HMPREF9619_RS08105 or HMPREF9619_RS12445

11. xylose isomerase, EC 5.3.1.5
   D-glucose ⇌ D-Fructose  (cytosol)
   Genes: WP_002514562.1 or HMPREF9619_RS09870

12. ATP:erythritol 4-phosphotransferase
   ATP + Erythritol ⇌ ADP + D-Erythritol 4-phosphate  (cytosol)
   Genes: HMPREF9619_RS03990 or WP_002512652.1

13. Fructose-2, 6-Bisphosphate 2-Phosphatase, EC 3.1.3.46
   beta-D-fructofuranose 2,6-bisphosphate(4-) + H2O → D-Fructose 6-phosphate + phosphate  (cytosol)
   Genes: HMPREF9619_RS04335 or HMPREF9619_RS04340 or HMPREF9619_RS04330

14. Fucokinase, EC 2.7.1.52
   ATP + L-fucose → ADP + L-Fucose 1-phosphate + H+  (cytosol)
   Genes: HMPREF9619_RS03035 or WP_002512859.1

15. mannose-1-phosphate guanylyltransferase, EC 2.7.7.13
   GTP + H+ + D-Mannose 1-phosphate → GDP-alpha-D-mannose(2-) + Diphosphate  (cytosol)
   Genes: (WP_002514695.1 or HMPREF9619_RS10680) or (HMPREF9619_RS10680 or WP_002514695.1)

16. mannitol:NAD+ 1-oxidoreductase
   D-Mannitol + NAD+ ⇌ H+ + D-Mannose + NADH  (cytosol)
   Genes: WP_002512681.1

17. Hexokinase (D-Mannose:ATP), EC 2.7.1.1, 2.7.1.7
   ATP + D-Mannose → ADP + H+ + D-Mannose 6-phosphate  (cytosol)

18. Phosphomannomutase, EC 5.4.2.8
   D-Mannose 1-phosphate ⇌ D-Mannose 6-phosphate  (cytosol)
   Genes: WP_002522137.1

19. salicylaldehyde:NAD+ oxidoreductase
   H2O + NAD+ + Salicylaldehyde ⇌ 2 H+ + NADH + Salicylic acid, o-Hydroxybenzoic acid  (cytosol)
   Genes: HMPREF9619_RS02230 or WP_002531683.1